Insect hormone biosynthesis in Coxiella burnetii (strain CbuK_Q154)
Subsystem of Path2Models BMID000000140820, a genome-scale metabolic model of Coxiella burnetii (strain CbuK_Q154). It holds 1 reaction and 2 genes.
The model assigns no subsystems; reactions are grouped by the KEGG pathway of their KEGG reaction, so a group may be only a fragment of its pathway. Arrows are two-way because the pipeline did not curate directions.

1. Cholesterol:NADP+ delta7-oxidoreductase (MNXR1552_i), EC 1.3.1.21
   H(+) + NADPH + cholesta-5,7-dien-3beta-ol <=> cholesterol + NADP(+)  (intracellular)
   Genes: CbuK_1025 or MetaCyc_GHWU_1023_MONOMER